AGORA2 Streptococcus pneumoniae 7286 06: Transport, extracellular
Organism: Streptococcus pneumoniae 7286 06
143 reactions and 113 genes.

1. 4-aminobenzoic acid transport via proton symport
   4-Aminobenzoate [extracellular space] + H+ [extracellular space] => 4-Aminobenzoate [cytosol] + H+ [cytosol]

2. Acetaldehyde Reversible Transport
   Acetaldehyde [extracellular space] <=> Acetaldehyde [cytosol]

3. N-acetylglucosamine transport via proton symport irreversible
   N-acetyl-D-glucosamine [extracellular space] + H+ [extracellular space] => N-acetyl-D-glucosamine [cytosol] + H+ [cytosol]

4. N-Acetyl-D-glucosamine transport via PEP:Pyr PTS, EC 2.7.1.69
   N-acetyl-D-glucosamine [extracellular space] + Phosphoenolpyruvate [cytosol] => N-acetyl-D-glucosamine 6-phosphate(2-) [cytosol] + Pyruvate [cytosol]
   Genes: SPAR128_RS06135 and unknown gene and SPAR128_RS10630 and SPAR128_RS10630

5. N-acetylneuraminic acid uptake via ABC transporter
   N-acetylneuraminate [extracellular space] + ATP [cytosol] + H2O [cytosol] => N-acetylneuraminate [cytosol] + ADP [cytosol] + H+ [cytosol] + phosphate [cytosol]

6. acetate transporter
   Acetate [extracellular space] <=> Acetate [cytosol]

7. adenine transport in via proton symport
   Adenine [extracellular space] + H+ [extracellular space] => Adenine [cytosol] + H+ [cytosol]

8. L-alanyl-L-aspartate transport via ABC system
   L-alanyl-L-aspartate [extracellular space] + ATP [cytosol] + H2O [cytosol] => ADP [cytosol] + L-alanyl-L-aspartate [cytosol] + H+ [cytosol] + phosphate [cytosol]
   Genes: SPAR128_RS11525 or SPAR128_RS11535 or SPAR128_RS11530 or (SPAR128_RS08410 or SPAR128_RS11545 or SPAR128_RS09860 or SPAR128_RS04880 or SPAR128_RS14005)

9. L-alanyl-L-glutamine transport via ABC system
   L-alanyl-L-glutamine [extracellular space] + ATP [cytosol] + H2O [cytosol] => ADP [cytosol] + L-alanyl-L-glutamine [cytosol] + H+ [cytosol] + phosphate [cytosol]
   Genes: SPAR128_RS11525 or SPAR128_RS11535 or SPAR128_RS11530 or (SPAR128_RS09860 or SPAR128_RS04880 or SPAR128_RS14005 or SPAR128_RS08410 or SPAR128_RS11545)

10. L-alanyl-L-glutamate transport via ABC system
   L-alanyl-L-glutamate [extracellular space] + ATP [cytosol] + H2O [cytosol] => ADP [cytosol] + L-alanyl-L-glutamate [cytosol] + H+ [cytosol] + phosphate [cytosol]
   Genes: SPAR128_RS11525 or SPAR128_RS11535 or SPAR128_RS11530 or (SPAR128_RS09860 or SPAR128_RS04880 or SPAR128_RS14005 or SPAR128_RS08410 or SPAR128_RS11545)

11. L-alanylglycine transport via ABC system
   L-alanylglycine [extracellular space] + ATP [cytosol] + H2O [cytosol] => ADP [cytosol] + L-alanylglycine [cytosol] + H+ [cytosol] + phosphate [cytosol]
   Genes: SPAR128_RS11525 or SPAR128_RS11535 or SPAR128_RS11530 or (SPAR128_RS08410 or SPAR128_RS11545 or SPAR128_RS09860 or SPAR128_RS14005 or SPAR128_RS04880)

12. L-alanyl-L-histidine transport via ABC system
   L-alanyl-L-histidine [extracellular space] + ATP [cytosol] + H2O [cytosol] => ADP [cytosol] + L-alanyl-L-histidine [cytosol] + H+ [cytosol] + phosphate [cytosol]
   Genes: SPAR128_RS11525 or SPAR128_RS11535 or SPAR128_RS11530 or (SPAR128_RS08410 or SPAR128_RS11545 or SPAR128_RS09860 or SPAR128_RS04880 or SPAR128_RS14005)

13. L-alanyl-L-leucine transport via ABC system
   L-alanyl-L-leucine [extracellular space] + ATP [cytosol] + H2O [cytosol] => ADP [cytosol] + L-alanyl-L-leucine [cytosol] + H+ [cytosol] + phosphate [cytosol]
   Genes: SPAR128_RS11525 or SPAR128_RS11535 or SPAR128_RS11530 or (SPAR128_RS08410 or SPAR128_RS11545 or SPAR128_RS09860 or SPAR128_RS14005 or SPAR128_RS04880)

14. L-alanyl-L-threonine transport via ABC system
   L-alanyl-L-threonine [extracellular space] + ATP [cytosol] + H2O [cytosol] => ADP [cytosol] + L-alanyl-L-threonine [cytosol] + H+ [cytosol] + phosphate [cytosol]
   Genes: SPAR128_RS11525 or SPAR128_RS11535 or SPAR128_RS11530 or (SPAR128_RS09860 or SPAR128_RS14005 or SPAR128_RS04880 or SPAR128_RS08410 or SPAR128_RS11545)

15. L-Alanine Reversible Transport via Proton Symport
   L-alanine [extracellular space] + H+ [extracellular space] <=> L-alanine [cytosol] + H+ [cytosol]

16. arbutin transport via PEP:Pyr PTS
   Arbutin [extracellular space] + Phosphoenolpyruvate [cytosol] => Arbutin 6-phosphate [cytosol] + Pyruvate [cytosol]
   Genes: SPAR128_RS08210 and SPAR128_RS08210 and SPAR128_RS08210 and unknown gene and SPAR128_RS06135

17. L-arabinose transport via ABC system, EC 3.6.3.17
   L-arabinose [extracellular space] + ATP [cytosol] + H2O [cytosol] => ADP [cytosol] + L-arabinose [cytosol] + H+ [cytosol] + phosphate [cytosol]
   Genes: (SPAR128_RS11575 and (SPAR128_RS11565 or SPAR128_RS11105) and (SPAR128_RS03605 or SPAR128_RS11570)) or SPAR128_RS10130

18. L-arginine transport via ABC system, EC 3.6.3.21
   L-arginine [extracellular space] + ATP [cytosol] + H2O [cytosol] => ADP [cytosol] + L-arginine [cytosol] + H+ [cytosol] + phosphate [cytosol]
   Genes: 760869.3.1074_30.peg

19. Y+Lat2 Utilized Transport
   L-arginine [extracellular space] + Ornithine [cytosol] <=> L-arginine [cytosol] + Ornithine [extracellular space]
   Genes: 760869.3.2057.peg

20. L arginine transport in via proton symport
   L-arginine [extracellular space] + H+ [extracellular space] => L-arginine [cytosol] + H+ [cytosol]

21. L-asparagine reversible transport via proton symport
   L-asparagine [extracellular space] + H+ [extracellular space] <=> L-asparagine [cytosol] + H+ [cytosol]

22. L-aspartate reversible transport via proton symport
   L-aspartate [extracellular space] + H+ [extracellular space] <=> L-aspartate [cytosol] + H+ [cytosol]

23. Biotin transport via ABC system
   ATP [cytosol] + Biotin [extracellular space] + H2O [cytosol] => ADP [cytosol] + Biotin [cytosol] + H+ [cytosol] + phosphate [cytosol]
   Genes: 760869.3.1358_16.peg

24. Calcium transport via proton antiport, irreversible
   calcium(2+) [extracellular space] + H+ [cytosol] => calcium(2+) [cytosol] + H+ [extracellular space]

25. cadmium transport out via ABC system, EC 3.6.3.3, 3.6.3.46
   ATP [cytosol] + Cadmium [cytosol] + H2O [cytosol] => ADP [cytosol] + Cadmium [extracellular space] + H+ [cytosol] + phosphate [cytosol]
   Genes: SPAR128_RS12965 or SPAR128_RS07550

26. cadmium transport out via antiport, reversible
   Cadmium [cytosol] + H+ [extracellular space] + potassium [extracellular space] <=> Cadmium [extracellular space] + H+ [cytosol] + potassium [cytosol]
   Genes: SPAR128_RS11360

27. potassium transport via uniport reversible (facilitated diffusion)
   potassium [extracellular space] <=> potassium [cytosol]

28. potassium proton antiporter irreversible
   H+ [extracellular space] + potassium [cytosol] => H+ [cytosol] + potassium [extracellular space]
   Genes: (SPAR128_RS05380 or SPAR128_RS03545) or (SPAR128_RS05385 or SPAR128_RS03550)

29. Zinc transport out via antiport
   H+ [extracellular space] + potassium [extracellular space] + Zinc [cytosol] <=> H+ [cytosol] + potassium [cytosol] + Zinc [extracellular space]
   Genes: SPAR128_RS11360

30. zinc transport via ABC system, EC 3.6.3.5
   ATP [cytosol] + H2O [cytosol] + Zinc [extracellular space] => ADP [cytosol] + H+ [cytosol] + phosphate [cytosol] + Zinc [cytosol]
   Genes: SPAR128_RS13320 and SPAR128_RS13315 and unknown gene

31. cellobiose transport via PEPPyr PTS
   cellobiose [extracellular space] + Phosphoenolpyruvate [cytosol] => 6-Phospho-beta-D-glucosyl-(1,4)-D-glucose [cytosol] + Pyruvate [cytosol]
   Genes: ((SPAR128_RS04415 or SPAR128_RS14865 or SPAR128_RS12520) and (SPAR128_RS04425 or SPAR128_RS12510 or SPAR128_RS05355)) or (SPAR128_RS12515 or SPAR128_RS04420)

32. L-cysteinylglycine transport via ABC system
   ATP [cytosol] + L-cysteinylglycine [extracellular space] + H2O [cytosol] => ADP [cytosol] + L-cysteinylglycine [cytosol] + H+ [cytosol] + phosphate [cytosol]
   Genes: SPAR128_RS11525 or SPAR128_RS11535 or SPAR128_RS11530 or (SPAR128_RS04880 or SPAR128_RS14005 or SPAR128_RS09860 or SPAR128_RS11545 or SPAR128_RS08410)

33. CO2 Transporter via Diffusion
   CO2 [extracellular space] <=> CO2 [cytosol]

34. cobalt transport in/out via permease (no H+)
   Co2+ [cytosol] <=> Co2+ [extracellular space]
   Genes: SPAR128_RS04060 or SPAR128_RS10955

35. L-cysteine transport via ABC system, EC 3.6.3.21
   ATP [cytosol] + L-cysteine [extracellular space] + H2O [cytosol] => ADP [cytosol] + L-cysteine [cytosol] + H+ [cytosol] + phosphate [cytosol]
   Genes: 760869.3.1022_19.peg or 760869.3.154_19.peg

36. M-diaminopimelic acid ABC transport
   meso-2,6-Diaminoheptanedioate [extracellular space] + ATP [cytosol] + H2O [cytosol] => meso-2,6-Diaminoheptanedioate [cytosol] + ADP [cytosol] + H+ [cytosol] + phosphate [cytosol]

37. Gemcitabine (2,2-difluorodeoxycytidine) Purine nucleoside ABC transporter
   ATP [cytosol] + Gemcitabine [extracellular space] + H2O [cytosol] => ADP [cytosol] + Gemcitabine [cytosol] + H+ [cytosol] + phosphate [cytosol]
   Genes: 760869.3.1097_23.peg or 760869.3.1098_24.peg or 760869.3.1099_25.peg

38. 2,2-Difluorodeoxyuridine export
   2,2-Difluorodeoxyuridine [cytosol] => 2,2-Difluorodeoxyuridine [extracellular space]
   Genes: 760869.3.1097_23.peg or 760869.3.1098_24.peg or 760869.3.1099_25.peg

39. ethanol reversible transport via proton symport
   Ethanol [extracellular space] + H+ [extracellular space] <=> Ethanol [cytosol] + H+ [cytosol]

40. iron (II) transport via ABC system
   ATP [cytosol] + Fe2+ [extracellular space] + H2O [cytosol] => ADP [cytosol] + Fe2+ [cytosol] + H+ [cytosol] + phosphate [cytosol]

41. iron (III) transport via ABC system, EC 3.6.3.30
   ATP [cytosol] + Fe3+ [extracellular space] + H2O [cytosol] => ADP [cytosol] + Fe3+ [cytosol] + H+ [cytosol] + phosphate [cytosol]

42. Folate Transport by ABCa11
   ATP [cytosol] + Folate [cytosol] + H2O [cytosol] => ADP [cytosol] + Folate [extracellular space] + H+ [cytosol] + phosphate [cytosol]
   Genes: 760869.3.2131_27.peg

43. formate transport via diffusion
   Formate [extracellular space] <=> Formate [cytosol]

44. D-fructose transport via PEP:Pyr PTS
   D-Fructose [extracellular space] + Phosphoenolpyruvate [cytosol] => D-Fructose 1-phosphate [cytosol] + Pyruvate [cytosol]
   Genes: (SPAR128_RS10305 or SPAR128_RS08510) and (SPAR128_RS08510 or SPAR128_RS10305) and (SPAR128_RS08510 or SPAR128_RS10305) and unknown gene and SPAR128_RS06135

45. Transport of D-Fructose via Uniport
   D-Fructose [extracellular space] <=> D-Fructose [cytosol]

46. Galactitol transport via PEP:Pyr PTS
   galactitol [extracellular space] + Phosphoenolpyruvate [cytosol] => Galactitol 1-phosphate [cytosol] + Pyruvate [cytosol]
   Genes: unknown genes and SPAR128_RS06135 and unknown genes

47. D-galactose transport via ABC system, EC 3.6.3.17
   ATP [cytosol] + D-Galactose [extracellular space] + H2O [cytosol] => ADP [cytosol] + D-Galactose [cytosol] + H+ [cytosol] + phosphate [cytosol]

48. D-glucosamine transport via PEP:Pyr PTS
   D-Glucosamine [extracellular space] + Phosphoenolpyruvate [cytosol] => D-Glucosamine 6-phosphate [cytosol] + Pyruvate [cytosol]
   Genes: SPAR128_RS06135 and unknown gene

49. Glycoaldehydye reversible transport
   glycolaldehyde [extracellular space] <=> glycolaldehyde [cytosol]

50. glucuronate transport in via proton symport
   D-glucuronate [extracellular space] + H+ [extracellular space] <=> D-glucuronate [cytosol] + H+ [cytosol]

51. D-glucose transport via ABC system, EC 3.6.3.17
   ATP [cytosol] + D-glucose [extracellular space] + H2O [cytosol] => ADP [cytosol] + D-glucose [cytosol] + H+ [cytosol] + phosphate [cytosol]
   Genes: (SPAR128_RS11575 and (SPAR128_RS11570 or SPAR128_RS03605) and (SPAR128_RS11565 or SPAR128_RS11105)) or SPAR128_RS10130

52. D-glucose transport via PEP:Pyr PTS
   D-glucose [extracellular space] + Phosphoenolpyruvate [cytosol] => D-Glucose 6-phosphate [cytosol] + Pyruvate [cytosol]
   Genes: (unknown gene and SPAR128_RS06135 and unknown genes or (SPAR128_RS07420 and SPAR128_RS07420)

53. L-glutamate transport via proton symport, reversible
   L-glutamate [extracellular space] + H+ [extracellular space] <=> L-glutamate [cytosol] + H+ [cytosol]

54. Glycyl-L-asparagine transport via ABC system
   ATP [cytosol] + Glycyl-L-asparagine [extracellular space] + H2O [cytosol] => ADP [cytosol] + Glycyl-L-asparagine [cytosol] + H+ [cytosol] + phosphate [cytosol]
   Genes: SPAR128_RS11525 or SPAR128_RS11535 or SPAR128_RS11530 or (SPAR128_RS11545 or SPAR128_RS08410 or SPAR128_RS04880 or SPAR128_RS14005 or SPAR128_RS09860)

55. Glycyl-L-aspartate transport via ABC system
   ATP [cytosol] + Glycyl-L-aspartate [extracellular space] + H2O [cytosol] => ADP [cytosol] + Glycyl-L-aspartate [cytosol] + H+ [cytosol] + phosphate [cytosol]
   Genes: SPAR128_RS11525 or SPAR128_RS11535 or SPAR128_RS11530 or (SPAR128_RS11545 or SPAR128_RS08410 or SPAR128_RS14005 or SPAR128_RS04880 or SPAR128_RS09860)

56. Glycine betaine transport via ABC system
   ATP [cytosol] + glycine betaine [extracellular space] + H2O [cytosol] => ADP [cytosol] + glycine betaine [cytosol] + H+ [cytosol] + phosphate [cytosol]
   Genes: SPAR128_RS11380 or SPAR128_RS11375

57. Gly-Cys ABC transporter
   ATP [cytosol] + Gly-Cys [extracellular space] + H2O [cytosol] => ADP [cytosol] + Gly-Cys [cytosol] + H+ [cytosol] + phosphate [cytosol]
   Genes: SPAR128_RS11525 or SPAR128_RS11535 or SPAR128_RS11530 or (SPAR128_RS08410 or SPAR128_RS11545 or SPAR128_RS09860 or SPAR128_RS04880 or SPAR128_RS14005)

58. Glycerol Transport via Channel
   Glycerol [cytosol] <=> Glycerol [extracellular space]
   Genes: SPAR128_RS13380

59. Glycyl-L-glutamine transport via ABC system
   ATP [cytosol] + Glycyl-L-glutamine [extracellular space] + H2O [cytosol] => ADP [cytosol] + Glycyl-L-glutamine [cytosol] + H+ [cytosol] + phosphate [cytosol]
   Genes: SPAR128_RS11525 or SPAR128_RS11535 or SPAR128_RS11530 or (SPAR128_RS08410 or SPAR128_RS11545 or SPAR128_RS09860 or SPAR128_RS04880 or SPAR128_RS14005)

60. Glycyl-L-glutamate transport via ABC system
   ATP [cytosol] + Glycyl-L-glutamate [extracellular space] + H2O [cytosol] => ADP [cytosol] + Glycyl-L-glutamate [cytosol] + H+ [cytosol] + phosphate [cytosol]
   Genes: SPAR128_RS11525 or SPAR128_RS11535 or SPAR128_RS11530 or (SPAR128_RS09860 or SPAR128_RS04880 or SPAR128_RS14005 or SPAR128_RS08410 or SPAR128_RS11545)

61. Transport of Glycylleucine by the Apical Pept1 Amino Acid Transporters
   Glycylleucine [extracellular space] + H+ [extracellular space] => Glycylleucine [cytosol] + H+ [cytosol]
   Genes: SPAR128_RS11525 or SPAR128_RS11535 or SPAR128_RS11530 or (SPAR128_RS11545 or SPAR128_RS08410 or SPAR128_RS04880 or SPAR128_RS14005 or SPAR128_RS09860)

62. Glycyl-L-methionine transport via ABC system
   ATP [cytosol] + Glycyl-L-methionine [extracellular space] + H2O [cytosol] => ADP [cytosol] + Glycyl-L-methionine [cytosol] + H+ [cytosol] + phosphate [cytosol]
   Genes: SPAR128_RS11525 or SPAR128_RS11535 or SPAR128_RS11530 or (SPAR128_RS11545 or SPAR128_RS08410 or SPAR128_RS14005 or SPAR128_RS04880 or SPAR128_RS09860)

63. Glycyl-L-phenylalanine transport via ABC system
   ATP [cytosol] + Glycylphenylalanine [extracellular space] + H2O [cytosol] => ADP [cytosol] + Glycylphenylalanine [cytosol] + H+ [cytosol] + phosphate [cytosol]
   Genes: SPAR128_RS11525 or SPAR128_RS11535 or SPAR128_RS11530 or (SPAR128_RS04880 or SPAR128_RS14005 or SPAR128_RS09860 or SPAR128_RS11545 or SPAR128_RS08410)

64. Glycyl-L-proline transport via ABC system
   ATP [cytosol] + Glycylproline [extracellular space] + H2O [cytosol] => ADP [cytosol] + Glycylproline [cytosol] + H+ [cytosol] + phosphate [cytosol]
   Genes: SPAR128_RS11525 or SPAR128_RS11535 or SPAR128_RS11530 or (SPAR128_RS09860 or SPAR128_RS14005 or SPAR128_RS04880 or SPAR128_RS08410 or SPAR128_RS11545)

65. Glycyl-L-tyrosine transport via ABC system
   ATP [cytosol] + Glycyl-L-tyrosine [extracellular space] + H2O [cytosol] => ADP [cytosol] + Glycyl-L-tyrosine [cytosol] + H+ [cytosol] + phosphate [cytosol]
   Genes: SPAR128_RS11525 or SPAR128_RS11535 or SPAR128_RS11530 or (SPAR128_RS08410 or SPAR128_RS11545 or SPAR128_RS09860 or SPAR128_RS04880 or SPAR128_RS14005)

66. H2O Transport via Diffusion
   H2O [extracellular space] <=> H2O [cytosol]

67. h2s transport (diffusion)
   Hydrogen sulfide [extracellular space] <=> Hydrogen sulfide [cytosol]

68. Heme transport via ABC system, EC 3.6.3.41
   ATP [cytosol] + H2O [cytosol] + Protoheme [extracellular space] => ADP [cytosol] + H+ [cytosol] + Protoheme [cytosol] + phosphate [cytosol]

69. Mercury (Hg+2) ABC transporter
   ATP [cytosol] + H2O [cytosol] + Hg2+ [cytosol] => ADP [cytosol] + H+ [cytosol] + Hg2+ [extracellular space] + phosphate [cytosol]
   Genes: SPAR128_RS12965 or SPAR128_RS07550

70. L-histidine reversible transport via proton symport
   H+ [extracellular space] + L-histidine [extracellular space] <=> H+ [cytosol] + L-histidine [cytosol]

71. Hydroxymethylpyrimidine transport via ABC
   4-Amino-5-hydroxymethyl-2-methylpyrimidine [extracellular space] + ATP [cytosol] + H2O [cytosol] => 4-Amino-5-hydroxymethyl-2-methylpyrimidine [cytosol] + ADP [cytosol] + H+ [cytosol] + phosphate [cytosol]
   Genes: 760869.3.929_28.peg or 760869.3.930_29.peg or 760869.3.931_26.peg

72. L-isoleucine transport via ABC system
   ATP [cytosol] + H2O [cytosol] + L-isoleucine [extracellular space] => ADP [cytosol] + H+ [cytosol] + L-isoleucine [cytosol] + phosphate [cytosol]
   Genes: 760869.3.898_24.peg or 760869.3.899_25.peg or 760869.3.900_26.peg or 760869.3.901_23.peg or 760869.3.903_22.peg

73. Transport of L-Isoleucine  via Diffusion
   L-isoleucine [extracellular space] <=> L-isoleucine [cytosol]
   Genes: 760869.3.152_29.peg

74. L isoleucine transport in via proton symport
   H+ [extracellular space] + L-isoleucine [extracellular space] => H+ [cytosol] + L-isoleucine [cytosol]
   Genes: SPAR128_RS07995

75. Transport of L-Isoleucine  via Sodium Symport
   L-isoleucine [extracellular space] + Sodium [extracellular space] => L-isoleucine [cytosol] + Sodium [cytosol]
   Genes: 760869.3.1015_27.peg

76. Inulin import through ABC transport system
   ATP [cytosol] + H2O [cytosol] + Chicory inulin [extracellular space] => ADP [cytosol] + H+ [cytosol] + Chicory inulin [cytosol] + phosphate [cytosol]

77. Lactose transport via PEP:Pyr PTS, EC 2.8.3.1
   Lactose [extracellular space] + Phosphoenolpyruvate [cytosol] => Lactose 6-phosphate [cytosol] + Pyruvate [cytosol]
   Genes: (SPAR128_RS06175 or SPAR128_RS05375) or (SPAR128_RS06180 or SPAR128_RS05365) or (SPAR128_RS05375 or SPAR128_RS06175)

78. L-leucine transport via ABC system
   ATP [cytosol] + H2O [cytosol] + L-leucine [extracellular space] => ADP [cytosol] + H+ [cytosol] + L-leucine [cytosol] + phosphate [cytosol]
   Genes: 760869.3.898_24.peg or 760869.3.899_25.peg or 760869.3.900_26.peg or 760869.3.901_23.peg or 760869.3.903_22.peg

79. L-leucine reversible transport via proton symport
   H+ [extracellular space] + L-leucine [extracellular space] <=> H+ [cytosol] + L-leucine [cytosol]
   Genes: SPAR128_RS07995

80. Transport of L-Leucine via Sodium Symport
   L-leucine [extracellular space] + Sodium [extracellular space] => L-leucine [cytosol] + Sodium [cytosol]
   Genes: 760869.3.1015_27.peg

81. L-lysine reversible transport via proton symport
   H+ [extracellular space] + L-lysine [extracellular space] <=> H+ [cytosol] + L-lysine [cytosol]
   Genes: 760869.3.435_23.peg or 760869.3.436_27.peg

82. L-Lactate Reversible Transport via Proton Symport
   H+ [extracellular space] + L-lactate [extracellular space] <=> H+ [cytosol] + L-lactate [cytosol]

83. maltohexaose transport via ABC system
   ATP [cytosol] + H2O [cytosol] + Maltohexaose [extracellular space] => ADP [cytosol] + H+ [cytosol] + Maltohexaose [cytosol] + phosphate [cytosol]
   Genes: SPAR128_RS13000 or SPAR128_RS13005 or SPAR128_RS12995

84. Maltotriose transport via ABC system, EC 3.6.3
   ATP [cytosol] + H2O [cytosol] + maltotriose [extracellular space] => ADP [cytosol] + H+ [cytosol] + maltotriose [cytosol] + phosphate [cytosol]
   Genes: unknown gene and SPAR128_RS13000 and SPAR128_RS12995 and SPAR128_RS13005

85. maltose transport via ABC system, EC 3.6.3.19
   ATP [cytosol] + H2O [cytosol] + Maltose [extracellular space] => ADP [cytosol] + H+ [cytosol] + Maltose [cytosol] + phosphate [cytosol]
   Genes: ((SPAR128_RS03605 or SPAR128_RS11570) and (SPAR128_RS11105 or SPAR128_RS11565) and SPAR128_RS11575) or SPAR128_RS10130 or (SPAR128_RS13005 and SPAR128_RS13000 and SPAR128_RS12995)

86. maltose transport via PEP:Pyr PTS
   Maltose [extracellular space] + Phosphoenolpyruvate [cytosol] => Maltose 6-phosphate [cytosol] + Pyruvate [cytosol]
   Genes: SPAR128_RS07420 and unknown gene and SPAR128_RS06135 and SPAR128_RS07420

87. mannotriose transport via ABC transporter
   ATP [cytosol] + H2O [cytosol] + mannotriose (beta-1,4) [extracellular space] => ADP [cytosol] + H+ [cytosol] + mannotriose (beta-1,4) [cytosol] + phosphate [cytosol]

88. D-mannose transport via PEP:Pyr PTS
   D-Mannose [extracellular space] + Phosphoenolpyruvate [cytosol] => D-Mannose 6-phosphate [cytosol] + Pyruvate [cytosol]
   Genes: (SPAR128_RS13270 or SPAR128_RS04575) or (SPAR128_RS06135 and unknown gene and SPAR128_RS04585 and (SPAR128_RS13275 or SPAR128_RS04580) and SPAR128_RS04585)

89. L-methionyl-L-alanine transport via ABC system
   ATP [cytosol] + H2O [cytosol] + L-methionyl-L-alanine [extracellular space] => ADP [cytosol] + H+ [cytosol] + L-methionyl-L-alanine [cytosol] + phosphate [cytosol]
   Genes: SPAR128_RS11525 or SPAR128_RS11535 or SPAR128_RS11530 or (SPAR128_RS11545 or SPAR128_RS08410 or SPAR128_RS04880 or SPAR128_RS14005 or SPAR128_RS09860)

90. D-methionine transport via ABC system
   ATP [cytosol] + H2O [cytosol] + D-Methionine [extracellular space] => ADP [cytosol] + H+ [cytosol] + D-Methionine [cytosol] + phosphate [cytosol]
   Genes: SPAR128_RS03945 and unknown gene and SPAR128_RS03960

91. L-methionine S-oxide transport via ABC system
   ATP [cytosol] + H2O [cytosol] + L-Methionine Sulfoxide [extracellular space] => ADP [cytosol] + H+ [cytosol] + L-Methionine Sulfoxide [cytosol] + phosphate [cytosol]
   Genes: SPAR128_RS03960 and unknown gene and SPAR128_RS03945

92. L-methionine R-oxide transport via ABC system
   ATP [cytosol] + H2O [cytosol] + L-methionine-R-sulfoxide [extracellular space] => ADP [cytosol] + H+ [cytosol] + L-methionine-R-sulfoxide [cytosol] + phosphate [cytosol]
   Genes: unknown gene and SPAR128_RS03960 and SPAR128_RS03945

93. L-methionine transport via ABC system
   ATP [cytosol] + H2O [cytosol] + L-methionine [extracellular space] => ADP [cytosol] + H+ [cytosol] + L-methionine [cytosol] + phosphate [cytosol]
   Genes: 760869.3.155_25.peg or 760869.3.158_24.peg or 760869.3.1857_23.peg or 760869.3.466_26.peg or 760869.3.468_27.peg or 760869.3.469_28.peg

94. Menaquinone secretion (menaquinone 7)
   Menaquinone 7 [extracellular space] => Menaquinone 7 [cytosol]

95. mannitol transport via PEP:Pyr PTS
   D-Mannitol [extracellular space] + Phosphoenolpyruvate [cytosol] => D-Mannitol 1-phosphate [cytosol] + Pyruvate [cytosol]
   Genes: unknown genes and SPAR128_RS06135

96. manganese transport via ABC system, EC 3.6.3.35
   ATP [cytosol] + H2O [cytosol] + Mn2+ [extracellular space] => ADP [cytosol] + H+ [cytosol] + Mn2+ [cytosol] + phosphate [cytosol]
   Genes: unknown gene and SPAR128_RS10460 and SPAR128_RS10470 and SPAR128_RS10465

97. Nicotinic acid transport in via ABC transporter
   ATP [cytosol] + H2O [cytosol] + Nicotinate [extracellular space] => ADP [cytosol] + H+ [cytosol] + Nicotinate [cytosol] + phosphate [cytosol]
   Genes: 760869.3.672.peg

98. Sodium Proton Antiporter (H:Na Is 1:1)
   H+ [extracellular space] + Sodium [cytosol] <=> H+ [cytosol] + Sodium [extracellular space]
   Genes: SPAR128_RS07870 or (unknown gene and SPAR128_RS07870)

99. Nicotinamide transport by proton symport reversible
   H+ [cytosol] + Nicotinamide [cytosol] <=> H+ [extracellular space] + Nicotinamide [extracellular space]

100. Transport of Ammonium ion, EC 3.2.1.18
   Ammonium [extracellular space] <=> Ammonium [cytosol]

101. NMN permease
   NMN [extracellular space] => NMN [cytosol]
   Genes: 760869.3.1721_8.peg

102. O2 transport in via diffusion
   O2 [extracellular space] => O2 [cytosol]

103. Lead (Pb+2) ABC transporter
   ATP [cytosol] + H2O [cytosol] + Lead [cytosol] => ADP [cytosol] + H+ [cytosol] + Lead [extracellular space] + phosphate [cytosol]
   Genes: SPAR128_RS07550 or SPAR128_RS12965

104. phosphate transport via ABC system, EC 3.6.3.27
   ATP [cytosol] + H2O [cytosol] + phosphate [extracellular space] => ADP [cytosol] + H+ [cytosol] + 2 phosphate [cytosol]
   Genes: (SPAR128_RS06955 or SPAR128_RS12885) and (SPAR128_RS06950 or SPAR128_RS12890) and (SPAR128_RS06940 or SPAR128_RS06935 or SPAR128_RS12900) and (SPAR128_RS12895 or SPAR128_RS06945)

105. PIt7ir
   3 Sodium [extracellular space] + phosphate [extracellular space] => 3 Sodium [cytosol] + phosphate [cytosol]
   Genes: SPAR128_RS05450

106. Pantothenate transport via ECF transporter
   ATP [cytosol] + H2O [cytosol] + (R)-Pantothenate [extracellular space] => ADP [cytosol] + H+ [cytosol] + phosphate [cytosol] + (R)-Pantothenate [cytosol]

107. L-proline transport via ABC system
   ATP [cytosol] + H2O [cytosol] + L-proline [extracellular space] => ADP [cytosol] + H+ [cytosol] + phosphate [cytosol] + L-proline [cytosol]
   Genes: SPAR128_RS11380 or SPAR128_RS11375

108. Putrescine-ABC transport, EC 3.6.3.31
   ATP [cytosol] + H2O [cytosol] + Putrescine [extracellular space] => ADP [cytosol] + H+ [cytosol] + phosphate [cytosol] + Putrescine [cytosol]
   Genes: unknown genes and SPAR128_RS06890 and SPAR128_RS06900 and SPAR128_RS06885 and unknown gene and SPAR128_RS06895

109. Pyridoxine transport via ECF transporter
   ATP [cytosol] + H2O [cytosol] + Pyridoxine [extracellular space] => ADP [cytosol] + H+ [cytosol] + phosphate [cytosol] + Pyridoxine [cytosol]
   Genes: 760869.3.1473_18.peg

110. Ubiquinone-8 uptake via ABC transporter
   ATP [cytosol] + H2O [cytosol] + Ubiquinone-8 [extracellular space] => ADP [cytosol] + H+ [cytosol] + phosphate [cytosol] + Ubiquinone-8 [cytosol]

111. raffinose transport via ABC system (import)
   ATP [cytosol] + H2O [cytosol] + Raffinose [extracellular space] => ADP [cytosol] + H+ [cytosol] + phosphate [cytosol] + Raffinose [cytosol]

112. riboflavin transport in via proton symport reversible
   H+ [extracellular space] + Riboflavin [extracellular space] <=> H+ [cytosol] + Riboflavin [cytosol]
   Genes: SPAR128_RS05420

113. salicin transport via PEP:Pyr PTS
   Phosphoenolpyruvate [cytosol] + Salicin [extracellular space] => Pyruvate [cytosol] + Salicin 6-phosphate [cytosol]
   Genes: SPAR128_RS08210 and SPAR128_RS08210 and SPAR128_RS06135 and unknown gene and SPAR128_RS08210

114. D sorbitol transport via PEPPyr PTS
   Phosphoenolpyruvate [cytosol] + D-glucitol [extracellular space] => Pyruvate [cytosol] + D-Sorbitol 6-phosphate [cytosol]
   Genes: unknown genes and SPAR128_RS06135 and unknown genes

115. sulfate transport in via proton symport
   H+ [extracellular space] + sulfate [extracellular space] <=> H+ [cytosol] + sulfate [cytosol]

116. spermidine transport via ABC system, EC 3.6.3.31
   ATP [cytosol] + H2O [cytosol] + Spermidine [extracellular space] => ADP [cytosol] + H+ [cytosol] + phosphate [cytosol] + Spermidine [cytosol]
   Genes: unknown gene and SPAR128_RS06890 and unknown gene and SPAR128_RS06900 and SPAR128_RS06885 and unknown gene and SPAR128_RS06895

117. stachyose transport via ABC system (import)
   ATP [cytosol] + H2O [cytosol] + Stachyose [extracellular space] => ADP [cytosol] + H+ [cytosol] + phosphate [cytosol] + Stachyose [cytosol]

118. succinate transport via proton symport
   H+ [extracellular space] + Succinate [extracellular space] <=> H+ [cytosol] + Succinate [cytosol]

119. sucrose transport via PEP:Pyr PTS, EC 2.7.1.69
   Phosphoenolpyruvate [cytosol] + Sucrose [extracellular space] => Pyruvate [cytosol] + Sucrose 6-phosphate [cytosol]
   Genes: SPAR128_RS10815 and unknown gene and SPAR128_RS06135 and SPAR128_RS10815

120. thiamine transport via ABC system
   ATP [cytosol] + H2O [cytosol] + Thiamin [extracellular space] => ADP [cytosol] + H+ [cytosol] + phosphate [cytosol] + Thiamin [cytosol]
   Genes: 760869.3.2108_25.peg or 760869.3.2109_43.peg or 760869.3.2110_44.peg

121. L-threonine reversible transport via proton symport
   H+ [extracellular space] + L-threonine [extracellular space] <=> H+ [cytosol] + L-threonine [cytosol]

122. Trimethylamine N-oxide transport via proton symport, reversible
   H+ [extracellular space] + Trimethylamine N-oxide [extracellular space] <=> H+ [cytosol] + Trimethylamine N-oxide [cytosol]

123. Trimethylamine transport via proton symport, reversible
   H+ [extracellular space] + trimethylamine [extracellular space] <=> H+ [cytosol] + trimethylamine [cytosol]

124. trehalose transport via PEP:Pyr PTS, EC 2.7.1.69
   Phosphoenolpyruvate [cytosol] + Trehalose [extracellular space] => Pyruvate [cytosol] + alpha,alpha-Trehalose 6-phosphate [cytosol]
   Genes: SPAR128_RS11490 and unknown gene and SPAR128_RS06135 and SPAR128_RS11490

125. uracil transport in via proton symport
   H+ [extracellular space] + uracil [extracellular space] => H+ [cytosol] + uracil [cytosol]
   Genes: SPAR128_RS06630

126. L-valine transport via ABC system
   ATP [cytosol] + H2O [cytosol] + L-valine [extracellular space] => ADP [cytosol] + H+ [cytosol] + phosphate [cytosol] + L-valine [cytosol]
   Genes: 760869.3.898_24.peg or 760869.3.899_25.peg or 760869.3.900_26.peg or 760869.3.901_23.peg or 760869.3.903_22.peg

127. L-Valine Transport via Diffusion (Extracellular to Cytosol)
   L-valine [extracellular space] <=> L-valine [cytosol]
   Genes: 760869.3.152_29.peg

128. L valine transport in via proton symport
   H+ [extracellular space] + L-valine [extracellular space] => H+ [cytosol] + L-valine [cytosol]
   Genes: SPAR128_RS07995

129. L-Valine Transport in via Sodium Symport
   Sodium [extracellular space] + L-valine [extracellular space] => Sodium [cytosol] + L-valine [cytosol]
   Genes: 760869.3.1015_27.peg

130. xanthine transport in via proton symport
   H+ [extracellular space] + Xanthine [extracellular space] => H+ [cytosol] + Xanthine [cytosol]
   Genes: 760869.3.1708.peg

131. D-xylose transport via ABC system
   ATP [cytosol] + H2O [cytosol] + aldehydo-D-xylose [extracellular space] => ADP [cytosol] + H+ [cytosol] + phosphate [cytosol] + aldehydo-D-xylose [cytosol]

132. Free Diffusion
   formaldehyde [extracellular space] <=> formaldehyde [cytosol]

133. Major Facilitator(MFS) TCDB:2.A.1.14.6
   Chloride [extracellular space] <=> Chloride [cytosol]

134. 7-Aminoclonazepam transport, reversible, hypothetical reaction
   7-Aminoclonazepam [extracellular space] <=> 7-Aminoclonazepam [cytosol]

135. 7-Amino Nitrozepam transport, reversible, hypothetical reaction
   7-Amino Nitrozepam [extracellular space] <=> 7-Amino Nitrozepam [cytosol]

136. Chloramphenicol transport, reversible, hypothetical reaction
   Chloramphenicol [extracellular space] <=> Chloramphenicol [cytosol]

137. Clonazepam transport, reversible, hypothetical reaction
   Clonazepam [extracellular space] <=> Clonazepam [cytosol]

138. Nitrosochloramphenicol transport, reversible, hypothetical reaction
   Nitrosochloramphenicol [extracellular space] <=> Nitrosochloramphenicol [cytosol]

139. Nitrazepam transport, reversible, hypothetical reaction
   Nitrazepam, Benzalin, Neozepam [extracellular space] <=> Nitrazepam, Benzalin, Neozepam [cytosol]

140. Copper transport via ABC system, EC 3.6.3.4
   ATP [cytosol] + Cu2+ [extracellular space] + H2O [cytosol] => ADP [cytosol] + Cu2+ [cytosol] + H+ [cytosol] + phosphate [cytosol]
   Genes: SPAR128_RS07550 or SPAR128_RS12965

141. Copper export via ATPase, EC 3.6.3, 3.6.3.4
   ATP [cytosol] + Cu2+ [cytosol] + H2O [cytosol] => ADP [cytosol] + Cu2+ [extracellular space] + H+ [cytosol] + phosphate [cytosol]
   Genes: SPAR128_RS12965 or SPAR128_RS07550

142. magnesium transport via ABC system, EC 3.6.3.2
   ATP [cytosol] + H2O [cytosol] + magnesium [extracellular space] => ADP [cytosol] + H+ [cytosol] + magnesium [cytosol] + phosphate [cytosol]

143. magnesium transport in/out via permease (no H+)
   magnesium [cytosol] <=> magnesium [extracellular space]
   Genes: SPAR128_RS04060 or SPAR128_RS10955

Genes: SPAR128_RS06135, SPAR128_RS10630, SPAR128_RS11525, SPAR128_RS11535, SPAR128_RS11530, SPAR128_RS08410, SPAR128_RS11545, SPAR128_RS09860, SPAR128_RS04880, SPAR128_RS14005, SPAR128_RS08210, SPAR128_RS11575, SPAR128_RS11565, SPAR128_RS11105, SPAR128_RS03605, SPAR128_RS11570, SPAR128_RS10130, 760869.3.1074_30.peg, 760869.3.1358_16.peg, SPAR128_RS12965, SPAR128_RS07550, SPAR128_RS11360, SPAR128_RS04415, SPAR128_RS14865, SPAR128_RS12520, SPAR128_RS04425, SPAR128_RS12510, SPAR128_RS05355, SPAR128_RS12515, SPAR128_RS04420, SPAR128_RS04060, SPAR128_RS10955, 760869.3.1022_19.peg, 760869.3.154_19.peg, 760869.3.1097_23.peg, 760869.3.1098_24.peg, 760869.3.1099_25.peg, 760869.3.2131_27.peg, SPAR128_RS10305, SPAR128_RS08510, SPAR128_RS07420, SPAR128_RS11380, SPAR128_RS11375, SPAR128_RS13380, 760869.3.929_28.peg, 760869.3.930_29.peg, 760869.3.931_26.peg, 760869.3.898_24.peg, 760869.3.899_25.peg, 760869.3.900_26.peg, 760869.3.901_23.peg, 760869.3.903_22.peg, SPAR128_RS07995, 760869.3.1015_27.peg, 760869.3.152_29.peg, SPAR128_RS05380, SPAR128_RS03545, SPAR128_RS05385, SPAR128_RS03550, SPAR128_RS06175, SPAR128_RS05375, SPAR128_RS06180, SPAR128_RS05365, 760869.3.435_23.peg, 760869.3.436_27.peg, SPAR128_RS13000, SPAR128_RS13005, SPAR128_RS12995, SPAR128_RS13270, SPAR128_RS04575, SPAR128_RS04585, SPAR128_RS13275, SPAR128_RS04580, SPAR128_RS03945, SPAR128_RS03960, 760869.3.155_25.peg, 760869.3.158_24.peg, 760869.3.1857_23.peg, 760869.3.466_26.peg, 760869.3.468_27.peg, 760869.3.469_28.peg, SPAR128_RS10460, SPAR128_RS10470, SPAR128_RS10465, 760869.3.672.peg, SPAR128_RS07870, 760869.3.1721_8.peg, SPAR128_RS06955, SPAR128_RS12885, SPAR128_RS06950, SPAR128_RS12890, SPAR128_RS06940, SPAR128_RS06935, SPAR128_RS12900, SPAR128_RS12895, SPAR128_RS06945, SPAR128_RS05450, SPAR128_RS06890, SPAR128_RS06900, SPAR128_RS06885, SPAR128_RS06895, 760869.3.1473_18.peg, SPAR128_RS05420, SPAR128_RS10815, 760869.3.2108_25.peg, 760869.3.2109_43.peg, 760869.3.2110_44.peg, SPAR128_RS11490, SPAR128_RS06630, 760869.3.1708.peg, SPAR128_RS13320, SPAR128_RS13315, 760869.3.2057.peg